A KEGG organism pathway
Organism: Arthrobacter sp. ATA002 (Prokaryotes > Bacteria > Actinomycetota > Arthrobacter)
Derived from the reference map by orthology, which does not show that the pathway is active here.
Only part of this genome's gene assignments is listed here.

## Genes
dnaN (OL239_01145): DNA polymerase III subunit beta [K02338; EC 2.7.7.7]
holA (OL239_08810): DNA polymerase III subunit delta [K02340; EC 2.7.7.7]
OL239_05700: 3'-5' exonuclease [K02342; EC 2.7.7.7]
xseA (OL239_05265): exodeoxyribonuclease VII large subunit [K03601; EC 3.1.11.6]
OL239_05260: exodeoxyribonuclease VII small subunit [K03602; EC 3.1.11.6]
OL239_05715: ATP-dependent helicase [K03657; EC 5.6.2.4]

This pathway is Mismatch repair - Arthrobacter sp. ATA002.
KEGG pathway arta03430
Class: Genetic Information Processing > Replication and repair

DNA mismatch repair (MMR) is a highly conserved biological pathway that plays a key role in maintaining genomic stability. MMR corrects DNA mismatches generated during DNA replication, thereby preventing mutations from becoming permanent in dividing cells. MMR also suppresses homologous recombination and was recently shown to play a role in DNA damage signaling. Defects in MMR are associated with genome-wide instability, predisposition to certain types of cancer including HNPCC, resistance to certain chemotherapeutic agents, and abnormalities in meiosis and sterility in mammalian systems. The Escherichia coli MMR pathway has been extensively studied and is well characterized. In E. coli, the mismatch-activated MutS-MutL-ATP complex licenses MutH to incise the nearest unmethylated GATC sequence. UvrD and an exonuclease generate a gap. This gap is filled by pol III and DNA ligase. The GATC sites are then methylated by Dam. Several human MMR proteins have been identified based on their homology to E. coli MMR proteins. These include human homologs of MutS and MutL. Although E. coli MutS and MutL proteins are homodimers, human MutS and MutL homologs are heterodimers. The role of hemimethylated dGATC sites as a signal for strand discrimination is not conserved from E. coli to human. Human MMR is presumed to be nick-directed in vivo, and is thought to discriminate daughter and template strands using a strand-specific nick.
